One subsystem of AGORA2 Escherichia coli KTE203, a genome-scale metabolic model of Escherichia coli KTE203, version 2.01: 6 reactions and 8 genes.

1. 4 hydroxybenzoate carboxy lyase phenol forming
   4-hydroxybenzoate + proton <-> Carbon dioxide + Phenol  (cytosol)
   Genes: A15G_RS17270 or WP_000934940.1

2. 4-Nitrophenyl phosphate phosphohydrolase, EC 3.1.3.1, 3.1.3.2, 3.1.3.41
   4-nitrophenyl phosphate(2-) + Water -> proton + hydrogenphosphate + 4-Hydroxynitrobenzene, p-Nitrophenol  (cytosol)
   Genes: (WP_001447344.1 or A15G_RS14440) or WP_000114278.1

3. ATP:anthranilate N-adenylyltransferase
   anthranilate + ATP <-> N-Adenylylanthranilate + Diphosphate  (cytosol)
   Genes: A15G_RS15395

4. 4-aminobenzoate,NADPH:oxygen oxidoreductase (1-hydroxylating, decarboxylating)
   4-Aminobenzoate + 2 proton + Nicotinamide adenine dinucleotide phosphate - reduced + O2 -> 4-Aminophenol + Carbon dioxide + Water + Nicotinamide adenine dinucleotide phosphate  (cytosol)
   Genes: A15G_RS16485

5. 4-aminobenzoate,NADH:oxygen oxidoreductase (1-hydroxylating, decarboxylating)
   4-Aminobenzoate + 2 proton + Nicotinamide adenine dinucleotide - reduced + O2 -> 4-Aminophenol + Carbon dioxide + Water + Nicotinamide adenine dinucleotide  (cytosol)
   Genes: A15G_RS16485

6. Acylamide aminohydrolase, EC 3.5.1.4
   Benzamide + Water -> benzoate + Ammonium  (cytosol)
   Genes: A15G_RS15055

Subsystem: Aminobenzoate degradation